One subsystem of AGORA2 Enterococcus faecium EnGen0314, a genome-scale metabolic model of Enterococcus faecium EnGen0314, version 2.01: 5 reactions and 6 genes.

reaction | equation | compartment | EC | gene rule | PMID
Formamide hydro-lyase | Formamide ⇌ hydrogen cyanide + H2O | cytosol | - | UKE_RS07805 | -
Glycoaldehyde:CO2 ligase | CO2 + glycolaldehyde → H+ + 3-hydroxypyruvate | cytosol | 4.1.1.40 | WP_002296337.1 or UKE_RS11705 | -
Phosphoglycolate Phosphatase | 2-phosphonatoglycolate(3-) + H2O → glycolate + phosphate | cytosol | 3.1.3.18 | E6A31_RS07365 | -
tartronate semialdehyde reductase irreversible | 2-Hydroxy-3-oxopropanoate + H+ + NADH → D-glycerate + NAD+ | cytosol | - | (E6A31_RS04250 or UKE_RS15385) or (UKE_RS15385 or E6A31_RS04250) | -
tartronate semialdehyde reductase, NADP | 2-Hydroxy-3-oxopropanoate + H+ + NADPH ⇌ D-glycerate + NADP+ | cytosol | 1.1.1.60 | (UKE_RS15385 or E6A31_RS04250) or (UKE_RS15385 or E6A31_RS04250) | -

Genes: UKE_RS07805, WP_002296337.1, UKE_RS11705, E6A31_RS07365, E6A31_RS04250, UKE_RS15385

Subsystem: Glyoxylate and dicarboxylate metabolism